Path2Models BMID000000141051: Tyrosine metabolism
Organism: Burkholderia cenocepacia (strain MC0-3)
35 reactions and 80 genes.
The model assigns no subsystems; reactions are grouped by the KEGG pathway of their KEGG reaction, so a group may be only a fragment of its pathway. Arrows are two-way because the pipeline did not curate directions.

1. Succinate-semialdehyde:NADP+ oxidoreductase (MNXR4910_i), EC 1.2.1.16, 1.2.1.79
   2 H(+) + succinate(2-) + NADPH ⇌ 4-oxobutanoate + H2O + NADP(+)  (intracellular)
   Genes: Bcenmc03_4908 or Bcenmc03_5948 or Bcenmc03_6284 or MetaCyc_GHD9_4986_MONOMER

2. 5-carboxymethyl-2-hydroxymuconic-semialdehyde:NADP+ oxidoreductase (MNXR59642_i), EC 1.1.1.312, 1.2.1.45
   H(+) + H(+) + (3E)-5-oxopent-3-ene-1,2,5-tricarboxylate + NADPH ⇌ 5-Carboxymethyl-2-hydroxymuconic semialdehyde + H2O + NADP(+)  (intracellular)
   Genes: Bcenmc03_3284

3. 3,4-Dihydroxyphenylacetate:oxygen 2,3-oxidoreductase (decyclizing) (MNXR56777_i), EC 1.13.11.15
   H(+) + 5-Carboxymethyl-2-hydroxymuconic semialdehyde ⇌ dioxygen + (3,4-dihydroxyphenyl)acetate  (intracellular)
   Genes: Bcenmc03_3283 or MetaCyc_GHD9_3359_MONOMER

4. 4-hydroxyphenylacetate,NADH:oxygen oxidoreductase (3-hydroxylating) (MNXR10295_i), EC 1.14.14.9
   H2O + (3,4-dihydroxyphenyl)acetate + NAD(+) ⇌ H(+) + NADH(2-) + dioxygen + 4-hydroxyphenylacetate  (intracellular)
   Genes: Bcenmc03_3821 or Bcenmc03_3911

5. Succinate-semialdehyde:NAD+ oxidoreductase (MNXR4909_i), EC 1.2.1.16, 1.2.1.24
   2 H(+) + NADH(2-) + succinate(2-) ⇌ 4-oxobutanoate + H2O + NAD(+)  (intracellular)
   Genes: Bcenmc03_4908 or Bcenmc03_5948 or Bcenmc03_6284 or MetaCyc_GHD9_4986_MONOMER

6. 3,4-dihydroxyphenylethyleneglycol:NAD+ oxidoreductase (MNXR111_i), EC 1.1.1.1
   3,4-dihydroxyphenylethyleneglycol + NAD(+) ⇌ H(+) + NADH(2-) + 3,4-dihydroxymandelaldehyde  (intracellular)
   Genes: Bcenmc03_2628 or Bcenmc03_3517 or Bcenmc03_4093 or Bcenmc03_5867 or MetaCyc_GHD9_6109_MONOMER or MetaCyc_GHD9_6201_MONOMER or MetaCyc_GHD9_6392_MONOMER or MetaCyc_GHD9_6956_MONOMER or MetaCyc_GHD9_3353_MONOMER or MetaCyc_GHD9_3796_MONOMER or MetaCyc_GHD9_3952_MONOMER or MetaCyc_GHD9_4058_MONOMER or MetaCyc_GHD9_4171_MONOMER or MetaCyc_GHD9_4460_MONOMER or MetaCyc_GHD9_4575_MONOMER or MetaCyc_GHD9_5549_MONOMER or MetaCyc_GHD9_5715_MONOMER or MetaCyc_GHD9_5741_MONOMER or MetaCyc_GHD9_5863_MONOMER or MetaCyc_GHD9_5949_MONOMER or MetaCyc_GHD9_6035_MONOMER or MetaCyc_GHD9_480_MONOMER or MetaCyc_GHD9_631_MONOMER or MetaCyc_GHD9_1249_MONOMER or MetaCyc_GHD9_1361_MONOMER or MetaCyc_GHD9_2381_MONOMER or MetaCyc_GHD9_3194_MONOMER or MetaCyc_GHD9_3246_MONOMER or MetaCyc_GHD9_3593_MONOMER

7. 4-[(1R)-2-Amino-1-hydroxyethyl]-1,2-benzenediol:oxygen oxidoreductase(deaminating)(flavin-containing) (MNXR54918_i), EC 1.4.3.4
   H(+) + H2O + dioxygen + noradrenaline ⇌ H(+) + NH4(+) + 3,4-dihydroxymandelaldehyde + hydrogen peroxide  (intracellular)
   Genes: Bcenmc03_4356 or Bcenmc03_4367 or MetaCyc_GHD9_4445_MONOMER

8. 4-[(1R)-1-Hydroxy-2-(methylamino)ethyl]-1,2-benzenediol:oxygen oxidoreductase(deaminating)(flavin-containing) (MNXR54917_i), EC 1.4.3.4
   H2O + R-adrenaline + dioxygen ⇌ 3,4-dihydroxymandelaldehyde + hydrogen peroxide + methylammonium  (intracellular)
   Genes: Bcenmc03_4356 or Bcenmc03_4367 or MetaCyc_GHD9_4445_MONOMER

9. 3,4-Dihydroxymandelaldehyde:NAD+ oxidoreductase (MNXR117_i), EC 1.2.1.3, 1.2.1.5
   H(+) + H(+) + NADH(2-) + 3,4-dihydroxymandelate ⇌ 3,4-dihydroxymandelaldehyde + H2O + NAD(+)  (intracellular)
   Genes: MetaCyc_GHD9_4164_MONOMER or MetaCyc_GHD9_5311_MONOMER or MetaCyc_GHD9_2492_MONOMER

10. 3-Hydroxyphenylacetate,NADH:oxygen oxidoreductase (3-hydroxylating) (MNXR15304_i), EC 1.14.14.9
   H2O + (3,4-dihydroxyphenyl)acetate + NAD(+) ⇌ H(+) + NADH(2-) + 3-hydroxyphenylacetate + dioxygen  (intracellular)
   Genes: Bcenmc03_3821 or Bcenmc03_3911

11. 5-carboxymethyl-2-hydroxymuconic-semialdehyde:NAD+ oxidoreductase (MNXR56603_i), EC 1.1.1.312, 1.2.1.45, 1.2.1.60
   2 H(+) + NADH(2-) + (3E)-5-oxopent-3-ene-1,2,5-tricarboxylate ⇌ 5-Carboxymethyl-2-hydroxymuconic semialdehyde + H2O + NAD(+)  (intracellular)
   Genes: Bcenmc03_3284 or MetaCyc_GHD9_3360_MONOMER

12. 4-Hydroxyphenylethanol:NAD+ oxidoreductase (MNXR15629_i), EC 1.1.1.1, 1.1.1.90
   H(+) + NADH(2-) + (4-hydroxyphenyl)acetaldehyde ⇌ 2-(4-hydroxyphenyl)ethanol + NAD(+)  (intracellular)
   Genes: Bcenmc03_6119 or MetaCyc_GHD9_6109_MONOMER or MetaCyc_GHD9_6201_MONOMER or MetaCyc_GHD9_6392_MONOMER or MetaCyc_GHD9_6956_MONOMER or MetaCyc_GHD9_3353_MONOMER or MetaCyc_GHD9_3796_MONOMER or MetaCyc_GHD9_3952_MONOMER or MetaCyc_GHD9_4058_MONOMER or MetaCyc_GHD9_4171_MONOMER or MetaCyc_GHD9_4460_MONOMER or MetaCyc_GHD9_4575_MONOMER or MetaCyc_GHD9_5549_MONOMER or MetaCyc_GHD9_5715_MONOMER or MetaCyc_GHD9_5741_MONOMER or MetaCyc_GHD9_5863_MONOMER or MetaCyc_GHD9_5949_MONOMER or MetaCyc_GHD9_6035_MONOMER or MetaCyc_GHD9_480_MONOMER or MetaCyc_GHD9_631_MONOMER or MetaCyc_GHD9_1249_MONOMER or MetaCyc_GHD9_1361_MONOMER or MetaCyc_GHD9_2381_MONOMER or MetaCyc_GHD9_3194_MONOMER or MetaCyc_GHD9_3246_MONOMER or MetaCyc_GHD9_3593_MONOMER

13. 3-Methoxy-4-hydroxyphenylglycolaldehyde:NAD+ oxidoreductase (MNXR177_i), EC 1.2.1.3, 1.2.1.5
   2 H(+) + NADH(2-) + vanillylmandelate ⇌ 3-methoxy-4-hydroxyphenylglycolaldehyde + H2O + NAD(+)  (intracellular)
   Genes: MetaCyc_GHD9_4164_MONOMER or MetaCyc_GHD9_5311_MONOMER or MetaCyc_GHD9_2492_MONOMER

14. L-Normetanephrine:oxygen oxidoreductase (deaminating) (copper-containing) (MNXR55694_i), EC 1.4.3.4
   H2O + dioxygen + L-Normetanephrine ⇌ NH4(+) + 3-methoxy-4-hydroxyphenylglycolaldehyde + hydrogen peroxide  (intracellular)
   Genes: Bcenmc03_4356 or Bcenmc03_4367 or MetaCyc_GHD9_4445_MONOMER

15. L-Metanephrine:oxygen oxidoreductase (deaminating) (flavin-containing) (MNXR56292_i), EC 1.4.3.4
   H(+) + H2O + dioxygen + Metanephrine ⇌ H(+) + 3-methoxy-4-hydroxyphenylglycolaldehyde + hydrogen peroxide + methylammonium  (intracellular)
   Genes: Bcenmc03_4356 or Bcenmc03_4367 or MetaCyc_GHD9_4445_MONOMER

16. 4-(2-Aminoethyl)-1,2-benzenediol:oxygen oxidoreductase(deaminating)(flavin-containing) (MNXR222_i), EC 1.4.3.21, 1.4.3.4, 1.4.3.6, 1.4.9.2
   H2O + dopamine + dioxygen ⇌ 3,4-dihydroxyphenylacetaldehyde + NH4(+) + hydrogen peroxide  (intracellular)
   Genes: Bcenmc03_4356 or Bcenmc03_4367 or MetaCyc_GHD9_4445_MONOMER

17. 3,4-Dihydroxyphenylacetaldehyde:NAD+ oxidoreductase (MNXR115_i), EC 1.2.1.29, 1.2.1.3, 1.2.1.5
   2 H(+) + NADH(2-) + (3,4-dihydroxyphenyl)acetate ⇌ 3,4-dihydroxyphenylacetaldehyde + H2O + NAD(+)  (intracellular)
   Genes: MetaCyc_GHD9_4164_MONOMER or MetaCyc_GHD9_5311_MONOMER or MetaCyc_GHD9_2492_MONOMER

18. 3-Methoxytyramine:oxygen oxidoreductase (deaminating) (copper-containing) (MNXR179_i), EC 1.4.3.4
   H2O + 3-methoxytyramine + dioxygen ⇌ NH4(+) + hydrogen peroxide + (4-hydroxy-3-methoxyphenyl)acetaldehyde  (intracellular)
   Genes: Bcenmc03_4356 or Bcenmc03_4367

19. Tyramine:oxygen oxidoreductase(deaminating)(flavin-containing) (MNXR5174_i), EC 1.4.3.21, 1.4.3.22, 1.4.3.4, 1.4.3.6, 1.4.9.2
   H2O + dioxygen + tyramine ⇌ NH4(+) + hydrogen peroxide + (4-hydroxyphenyl)acetaldehyde  (intracellular)
   Genes: Bcenmc03_4356 or Bcenmc03_4367

20. L-Tyrosine:oxygen oxidoreductase (deaminating) (MNXR14134_i), EC 1.4.3.2
   H(+) + H2O + dioxygen + L-tyrosine zwitterion ⇌ H(+) + NH4(+) + 3-(4-hydroxyphenyl)pyruvate + hydrogen peroxide  (intracellular)
   Genes: Bcenmc03_0405 or Bcenmc03_2235 or Bcenmc03_2816 or Bcenmc03_6004

21. 4-Hydroxyphenylpyruvate:oxygen oxidoreductase (hydroxylating,decarboxylating) (MNXR120_i), EC 1.13.11.27
   CO(2) + homogentisate ⇌ 3-(4-hydroxyphenyl)pyruvate + dioxygen  (intracellular)
   Genes: Bcenmc03_0301 or Bcenmc03_4963 or Bcenmc03_5960 or MetaCyc_GHD9_5041_MONOMER or MetaCyc_GHD9_6042_MONOMER or MetaCyc_GHD9_307_MONOMER

22. L-tyrosine:2-oxoglutarate aminotransferase (MNXR32524_i), EC 2.6.1.1, 2.6.1.5, 2.6.1.57, 2.6.1.9
   2-oxoglutarate + L-tyrosine zwitterion ⇌ 3-(4-hydroxyphenyl)pyruvate + L-glutamate  (intracellular)
   Genes: Bcenmc03_0405 or Bcenmc03_2816 or Bcenmc03_2235 or Bcenmc03_6004 or MetaCyc_GHD9_6086_MONOMER

23. L-tyrosine:pyruvate aminotransferase (MNXR18726_i), EC 2.6.1.58
   pyruvate + L-tyrosine zwitterion ⇌ 3-(4-hydroxyphenyl)pyruvate + L-alanine zwitterion  (intracellular)
   Genes: Bcenmc03_0405 or Bcenmc03_2235 or Bcenmc03_2816 or Bcenmc03_6004

24. Gentisate:oxygen 1,2-oxidoreductase (decyclizing) (MNXR7211_i), EC 1.13.11.4
   H(+) + 3-maleylpyruvate ⇌ dioxygen + 2,5-dihydroxybenzoate  (intracellular)
   Genes: Bcenmc03_3374 or MetaCyc_GHD9_3450_MONOMER

25. Homogentisate:oxygen 1,2-oxidoreductase (decyclizing) (MNXR2959_i), EC 1.13.11.5
   H(+) + 4-maleylacetoacetate ⇌ homogentisate + dioxygen  (intracellular)
   Genes: Bcenmc03_0789 or MetaCyc_GHD9_813_MONOMER

26. 4-hydroxy-2-oxo-heptandioate succinate semialdehyde-lyase (pyruvate-forming) (MNXR59271_i), EC 4.1.2.-, 4.1.2.n4
   4-oxobutanoate + pyruvate ⇌ 4-hydroxy-2-ketopimelate  (intracellular)
   Genes: Bcenmc03_3280 or MetaCyc_GHD9_3356_MONOMER

27. R04895 (MNXR59732_i), EC 4.2.1.-
   2-oxohept-3-enedioate + H2O ⇌ 4-hydroxy-2-ketopimelate  (intracellular)
   Genes: Bcenmc03_3281 or MetaCyc_GHD9_3357_MONOMER

28. R04131 (MNXR59607_i), EC 4.2.1.-
   H2O + 2-Oxohept-3-enedioate ⇌ 4-hydroxy-2-ketopimelate  (intracellular)
   Genes: Bcenmc03_3281

29. 3-Maleylpyruvate cis-trans-isomerase (MNXR15471_i), EC 5.2.1.2, 5.2.1.4
   3-maleylpyruvate ⇌ 3-fumarylpyruvate  (intracellular)
   Genes: Bcenmc03_2821

30. 3-fumarylpyruvate fumarylhydrolase (MNXR14732_i), EC 3.7.1.-, 3.7.1.20, 3.7.1.5
   H2O + 3-fumarylpyruvate ⇌ H(+) + pyruvate + fumarate(2-)  (intracellular)
   Genes: Bcenmc03_3373

31. 4-fumarylacetoacetate fumarylhydrolase (MNXR2339_i), EC 3.7.1.2
   H2O + 4-fumarylacetoacetate(2-) ⇌ H(+) + acetoacetate + fumarate(2-)  (intracellular)
   Genes: Bcenmc03_0790 or Bcenmc03_2927 or MetaCyc_GHD9_3449_MONOMER or MetaCyc_GHD9_4480_MONOMER or MetaCyc_GHD9_5872_MONOMER or MetaCyc_GHD9_3001_MONOMER or MetaCyc_GHD9_814_MONOMER

32. 4-Maleylacetoacetate cis-trans-isomerase (MNXR3379_i), EC 5.2.1.2
   4-maleylacetoacetate ⇌ 4-fumarylacetoacetate(2-)  (intracellular)
   Genes: Bcenmc03_3372 or MetaCyc_GHD9_3448_MONOMER or MetaCyc_GHD9_2895_MONOMER

33. 5-Carboxymethyl-2-hydroxymuconate delta2,delta4-2-oxo,delta3-isomerase (MNXR41530_i), EC 5.3.3.10
   (3E)-5-oxopent-3-ene-1,2,5-tricarboxylate ⇌ 5-Carboxy-2-oxohept-3-enedioate  (intracellular)
   Genes: Bcenmc03_3282

34. 5-oxopent-3-ene-1,2,5-tricarboxylate carboxy-lyase (MNXR41531_i), EC 4.1.1.68
   H(+) + 5-Carboxy-2-oxohept-3-enedioate ⇌ CO(2) + 2-oxohept-3-enedioate  (intracellular)
   Genes: Bcenmc03_3285 or Bcenmc03_3286

35. R04134 (MNXR41433_i), EC 5.3.3.-
   2-oxohept-3-enedioate ⇌ 2-Oxohept-3-enedioate  (intracellular)
   Genes: Bcenmc03_3285 or Bcenmc03_3286

Genes: Bcenmc03_0301, Bcenmc03_4963, Bcenmc03_5960, MetaCyc_GHD9_5041_MONOMER, MetaCyc_GHD9_6042_MONOMER, MetaCyc_GHD9_307_MONOMER, Bcenmc03_4908, Bcenmc03_5948, Bcenmc03_6284, MetaCyc_GHD9_4986_MONOMER, Bcenmc03_4356, Bcenmc03_4367, MetaCyc_GHD9_4445_MONOMER, Bcenmc03_2628, Bcenmc03_3517, Bcenmc03_4093, Bcenmc03_5867, MetaCyc_GHD9_6109_MONOMER, MetaCyc_GHD9_6201_MONOMER, MetaCyc_GHD9_6392_MONOMER, MetaCyc_GHD9_6956_MONOMER, MetaCyc_GHD9_3353_MONOMER, MetaCyc_GHD9_3796_MONOMER, MetaCyc_GHD9_3952_MONOMER, MetaCyc_GHD9_4058_MONOMER, MetaCyc_GHD9_4171_MONOMER, MetaCyc_GHD9_4460_MONOMER, MetaCyc_GHD9_4575_MONOMER, MetaCyc_GHD9_5549_MONOMER, MetaCyc_GHD9_5715_MONOMER, MetaCyc_GHD9_5741_MONOMER, MetaCyc_GHD9_5863_MONOMER, MetaCyc_GHD9_5949_MONOMER, MetaCyc_GHD9_6035_MONOMER, MetaCyc_GHD9_480_MONOMER, MetaCyc_GHD9_631_MONOMER, MetaCyc_GHD9_1249_MONOMER, MetaCyc_GHD9_1361_MONOMER, MetaCyc_GHD9_2381_MONOMER, MetaCyc_GHD9_3194_MONOMER, MetaCyc_GHD9_3246_MONOMER, MetaCyc_GHD9_3593_MONOMER, Bcenmc03_2821, Bcenmc03_3374, MetaCyc_GHD9_3450_MONOMER, Bcenmc03_3372, MetaCyc_GHD9_3448_MONOMER, MetaCyc_GHD9_2895_MONOMER, Bcenmc03_0789, MetaCyc_GHD9_813_MONOMER, Bcenmc03_3283, MetaCyc_GHD9_3359_MONOMER, Bcenmc03_3821, Bcenmc03_3911, Bcenmc03_3282, Bcenmc03_3285, Bcenmc03_3286, Bcenmc03_3281, MetaCyc_GHD9_3357_MONOMER, Bcenmc03_3280, MetaCyc_GHD9_3356_MONOMER, Bcenmc03_3284, MetaCyc_GHD9_3360_MONOMER, Bcenmc03_6119, Bcenmc03_0405, Bcenmc03_2816, Bcenmc03_2235, Bcenmc03_6004, MetaCyc_GHD9_6086_MONOMER, Bcenmc03_0790, Bcenmc03_2927, MetaCyc_GHD9_3449_MONOMER, MetaCyc_GHD9_4480_MONOMER, MetaCyc_GHD9_5872_MONOMER, MetaCyc_GHD9_3001_MONOMER, MetaCyc_GHD9_814_MONOMER, Bcenmc03_3373, MetaCyc_GHD9_4164_MONOMER, MetaCyc_GHD9_5311_MONOMER, MetaCyc_GHD9_2492_MONOMER